Model Exported from COBRA Toolbox (emilpaulitz/PCM): MetaCyc:plaunotol biosynthesis
Organism: an organism or community that the file does not name
14 reactions and 7 genes.

reaction | equation | compartment | EC | gene rule | PMID
geranylgeranyl pyrophosphate synthetase d0 | [PR0101] Isopentenyl_diphosphate + [PR010301] trans_trans-Farnesyl_diphosphate => Diphosphate, Pyrophosphate + Geranylgeranyl_diphosphate | chloroplast | 2.5.1.29 | ATAre_1_2G18240 | -
geranylgeranyl_pyrophosphate_synthetase_d0 (reversible) | Diphosphate, Pyrophosphate + Geranylgeranyl_diphosphate => [PR0101] Isopentenyl_diphosphate + [PR010301] trans_trans-Farnesyl_diphosphate | chloroplast | 2.5.1.29 | ATAre_1_2G18240 | -
geranylgeranyl pyrophosphate synthetase d0 | [PR0101] Isopentenyl_diphosphate + [PR010301] trans_trans-Farnesyl_diphosphate => Diphosphate, Pyrophosphate + Geranylgeranyl_diphosphate | chloroplast | 2.5.1.29 | ATAre_1_3G23470 | -
geranylgeranyl_pyrophosphate_synthetase_d0 (reversible) | Diphosphate, Pyrophosphate + Geranylgeranyl_diphosphate => [PR0101] Isopentenyl_diphosphate + [PR010301] trans_trans-Farnesyl_diphosphate | chloroplast | 2.5.1.29 | ATAre_1_3G23470 | -
geranylgeranyl pyrophosphate synthetase d0 | [PR0101] Isopentenyl_diphosphate + [PR010301] trans_trans-Farnesyl_diphosphate => Diphosphate, Pyrophosphate + Geranylgeranyl_diphosphate | chloroplast | 2.5.1.29 | ATAre_1_3G23500 | -
geranylgeranyl_pyrophosphate_synthetase_d0 (reversible) | Diphosphate, Pyrophosphate + Geranylgeranyl_diphosphate => [PR0101] Isopentenyl_diphosphate + [PR010301] trans_trans-Farnesyl_diphosphate | chloroplast | 2.5.1.29 | ATAre_1_3G23500 | -
geranylgeranyl pyrophosphate synthetase d0 | [PR0101] Isopentenyl_diphosphate + [PR010301] trans_trans-Farnesyl_diphosphate => Diphosphate, Pyrophosphate + Geranylgeranyl_diphosphate | chloroplast | 2.5.1.29 | ATAre_1_3G23520 | -
geranylgeranyl_pyrophosphate_synthetase_d0 (reversible) | Diphosphate, Pyrophosphate + Geranylgeranyl_diphosphate => [PR0101] Isopentenyl_diphosphate + [PR010301] trans_trans-Farnesyl_diphosphate | chloroplast | 2.5.1.29 | ATAre_1_3G23520 | -
geranylgeranyl pyrophosphate synthetase d0 | [PR0101] Isopentenyl_diphosphate + [PR010301] trans_trans-Farnesyl_diphosphate => Diphosphate, Pyrophosphate + Geranylgeranyl_diphosphate | chloroplast | 2.5.1.29 | ATAre_1_3G37900 | -
geranylgeranyl_pyrophosphate_synthetase_d0 (reversible) | Diphosphate, Pyrophosphate + Geranylgeranyl_diphosphate => [PR0101] Isopentenyl_diphosphate + [PR010301] trans_trans-Farnesyl_diphosphate | chloroplast | 2.5.1.29 | ATAre_1_3G37900 | -
geranylgeranyl pyrophosphate synthetase d0 | [PR0101] Isopentenyl_diphosphate + [PR010301] trans_trans-Farnesyl_diphosphate => Diphosphate, Pyrophosphate + Geranylgeranyl_diphosphate | chloroplast | 2.5.1.29 | ATAre_1_4G43370 | -
geranylgeranyl_pyrophosphate_synthetase_d0 (reversible) | Diphosphate, Pyrophosphate + Geranylgeranyl_diphosphate => [PR0101] Isopentenyl_diphosphate + [PR010301] trans_trans-Farnesyl_diphosphate | chloroplast | 2.5.1.29 | ATAre_1_4G43370 | -
geranylgeranyl pyrophosphate synthetase d0 | [PR0101] Isopentenyl_diphosphate + [PR010301] trans_trans-Farnesyl_diphosphate => Diphosphate, Pyrophosphate + Geranylgeranyl_diphosphate | chloroplast | 2.5.1.29 | ATAre_1_4G45000 | -
geranylgeranyl_pyrophosphate_synthetase_d0 (reversible) | Diphosphate, Pyrophosphate + Geranylgeranyl_diphosphate => [PR0101] Isopentenyl_diphosphate + [PR010301] trans_trans-Farnesyl_diphosphate | chloroplast | 2.5.1.29 | ATAre_1_4G45000 | -

Genes: ATAre_1_2G18240, ATAre_1_3G23470, ATAre_1_3G23500, ATAre_1_3G23520, ATAre_1_3G37900, ATAre_1_4G43370, ATAre_1_4G45000